# Cardiolipin Biosynthesis CL(15:0/a-15:0/a-21:0/a-25:0) (SMP0300517)

Organism: Mus musculus
Category: Metabolite Pathway / Metabolic

## Summary
Cardiolipin (CL) is an important component of the inner mitochondrial membrane where it constitutes about 20% of the total lipid composition. It is essential for the optimal function of numerous enzymes that are involved in mitochondrial energy metabolism (Wikipedia). Cardiolipin biosynthesis occurs mainly in the mitochondria, but there also exists an alternative synthesis route for CDP-diacylglycerol that takes place in the endoplasmic reticulum. This second route may supplement this pathway. All membrane-localized enzymes are coloured dark green in the image. First, dihydroxyacetone phosphate (or glycerone phosphate) from glycolysis is used by the cytosolic enzyme glycerol-3-phosphate dehydrogenase [NAD(+)] to synthesize sn-glycerol 3-phosphate. Second, the mitochondrial outer membrane enzyme glycerol-3-phosphate acyltransferase esterifies an acyl-group to the sn-1 position of sn-glycerol 3-phosphate to form 1-acyl-sn-glycerol 3-phosphate (lysophosphatidic acid or LPA). Third, the enzyme 1-acyl-sn-glycerol-3-phosphate acyltransferase converts LPA into phosphatidic acid (PA or 1,2-diacyl-sn-glycerol 3-phosphate) by esterifying an acyl-group to the sn-2 position of the glycerol backbone. PA is then transferred to the inner mitochondrial membrane to continue cardiolipin synthesis. Fourth, magnesium-dependent phosphatidate cytidylyltransferase catalyzes the conversion of PA into CDP-diacylglycerol. Fifth, CDP-diacylglycerol--glycerol-3-phosphate 3-phosphatidyltransferase synthesizes phosphatidylglycerophosphate (PGP). Sixth, phosphatidylglycerophosphatase and protein-tyrosine phosphatase dephosphorylates PGP to form phosphatidylglycerol (PG). Last, cardiolipin synthase catalyzes the synthesis of cardiolipin by transferring a phosphatidyl group from a second CDP-diacylglycerol to PG. It requires a divalent metal cation cofactor.

## References
PMID 3027100, PMID 3755721, PMID 3015943, PMID 1721057, PMID 16682971, PMID 16141072